# Nitrogen metabolism - Shewanella baltica OS223
KEGG pathway sbp00910
Organism: Shewanella baltica OS223 (Prokaryotes > Bacteria > other Gammaproteobacteria > Shewanella)
Derived from the reference map by orthology, which does not show that the pathway is active here.
Class: Metabolism > Energy metabolism

The biological process of the nitrogen cycle is a complex interplay among different microorganisms catalyzing different reactions, where nitrogen is found in various oxidation states ranging from +5 in nitrate to -3 in ammonia. The core nitrogen cycle involves four reduction pathways and two oxidation pathways. Nitrogen fixation is the process of reducing atmospheric molecular nitrogen to ammonia, a biologically useful reduced form incorporated into amino acids and other vital compounds. The ability of fixing atmospheric nitrogen by the nitrogenase enzyme complex is present in restricted prokaryotes (diazotrophs). The other reduction pathways are assimilatory nitrate reduction and dissimilatory nitrate reduction both for conversion to ammonia, and denitrification. Denitrification is a respiration in which nitrate or nitrite is reduced as a terminal electron acceptor under low oxygen or anoxic conditions, producing gaseous nitrogen compounds (N2, NO and N2O) to the atmosphere. The two oxidation pathways are nitrification and anaerobic ammonium oxidation (anammox). Nitrification is the oxidation of ammonia (NH3) with oxygen into nitrite followed by the oxidation of nitrite into nitrate. The first step is performed by ammonia-oxidizing microorganisms (e.g., Nitrosomonas and Nitrosococcus) and the second step by nitrite-oxidizing microorganisms (e.g., Nitrobacter). Anammox is a biochemical process of oxidizing ammonium (NH4+) into dinitrogen gas (N2) using nitrite as an electron acceptor. It occurs in the anammoxosome, a membrane bound compartment inside the cytoplasm, of anammox bacteria (e.g., Planctomycetes).

## Dissimilatory nitrate reduction, nitrate => ammonia (module M00530, partly present)
(1) Nitrate => Nitrite. Nitrite + Acceptor + H2O <=> Nitrate + Reduced acceptor (R00798, EC 1.7.99.-). Catalysed by nitrate reductase (cytochrome): Sbal223_0847, Sbal223_2383; nitrate reductase (cytochrome), electron transfer subunit: Sbal223_0846, Sbal223_2382. Alternatively: 2 Ferrocytochrome + Nitrate <=> 2 Ferricytochrome + Nitrite + H2O (R03071, EC 1.9.6.1). Catalysed by nitrate reductase (cytochrome): Sbal223_0847, Sbal223_2383.
(2) Nitrite => Ammonia. Ammonia + 2 H2O + 6 Ferricytochrome c <=> Nitrite + 6 Ferrocytochrome c + 6 H+ (R05712, EC 1.7.2.2). Catalysed by nitrite reductase (cytochrome c-552): Sbal223_3652.

## Further reactions
  Ammonia => L-Glutamine. ATP + L-Glutamate + Ammonia <=> ADP + Orthophosphate + L-Glutamine (R00253, EC 6.3.1.2). Catalysed by glutamine synthetase: Sbal223_0311, Sbal223_2246, Sbal223_3193.
  L-Glutamate <=> Ammonia. L-Glutamate + NAD+ + H2O <=> 2-Oxoglutarate + Ammonia + NADH + H+ (R00243, EC 1.4.1.2). Catalysed by glutamate dehydrogenase: Sbal223_1911.
  L-Glutamate <=> Ammonia. L-Glutamate + NADP+ + H2O <=> 2-Oxoglutarate + Ammonia + NADPH + H+ (R00248, EC 1.4.1.13). Catalysed by glutamate synthase (NADPH) large chain: Sbal223_3135; glutamate synthase (NADPH) small chain: Sbal223_3136.
  L-Glutamine => L-Glutamate. 2 L-Glutamate + NADP+ <=> L-Glutamine + 2-Oxoglutarate + NADPH + H+ (R00114, EC 1.4.1.13). Catalysed by glutamate synthase (NADPH) large chain: Sbal223_3135; glutamate synthase (NADPH) small chain: Sbal223_3136.
  CO2 => HCO3-. HCO3- + H+ <=> CO2 + H2O (R10092, EC 4.2.1.1). Catalysed by carbonic anhydrase: Sbal223_1987.
  Hydroxylamine => Ammonia. Ammonia + NAD+ + H2O <=> Hydroxylamine + NADH + H+ (R00143, EC 1.7.99.1). Catalysed by hydroxylamine reductase: Sbal223_3097.
  2-Nitropropane => Nitrite. Ethylnitronate + Oxygen + Reduced FMN <=> Acetaldehyde + Nitrite + FMN + H2O (R00025, EC 1.13.12.16). Catalysed by nitronate monooxygenase: Sbal223_3814.
